One subsystem of NL_bin_18_pep (JianfengLiu1/Biohydrogen_GEMs_iMeta), a genome-scale metabolic model of an organism or community that the file does not name: 16 reactions and 11 genes.
The model file names no subsystems; reactions are grouped by the subsystem or pathway that their identifiers have in BiGG, VMH, KEGG or MetaCyc, so a group may be only a fragment of its pathway.

1. Acyl CoA dehydrogenase  isobutyryl CoA, EC 1.3.99.2
   2 Isobutyryl-CoA + O2 -> 2 2-Methylprop-2-enoyl-CoA + 2 H2O  (cytosol)
   Genes: NL_bin_18_GM000231

2. 3-isopropylmalate dehydrogenase, EC 1.1.1.85
   3-Carboxy-2-hydroxy-4-methylpentanoate + Nicotinamide adenine dinucleotide -> 3-Carboxy-4-methyl-2-oxopentanoate + H+ + Nicotinamide adenine dinucleotide - reduced  (cytosol)
   Genes: NL_bin_18_GM000617

3. 2-Oxo-4-methyl-3-carboxypentanoate decarboxylation, EC 1.1.1.85
   3-Carboxy-4-methyl-2-oxopentanoate + H+ -> 4-Methyl-2-oxopentanoate + CO2  (cytosol)
   Genes: NL_bin_18_GM000617 (can also be spontaneous)

4. Leucine transaminase, EC 2.6.1.42, 2.6.1.6, 2.6.1.67
   2-Oxoglutarate + L-Leucine <-> 4-Methyl-2-oxopentanoate + L-Glutamate  (cytosol)

5. 3-isopropylmalate dehydratase, EC 4.2.1.33
   3-Carboxy-2-hydroxy-4-methylpentanoate <-> 2-Isopropylmaleate + H2O  (cytosol)
   Genes: NL_bin_18_GM000908 or NL_bin_18_GM001343 or (NL_bin_18_GM000615 and NL_bin_18_GM000616) or (NL_bin_18_GM001342 and NL_bin_18_GM001343)

6. 2-isopropylmalate hydratase, EC 4.2.1.33
   2-Isopropylmaleate + H2O <-> 3-Carboxy-3-hydroxy-4-methylpentanoate  (cytosol)
   Genes: NL_bin_18_GM000908 or NL_bin_18_GM001343 or (NL_bin_18_GM000615 and NL_bin_18_GM000616) or (NL_bin_18_GM001342 and NL_bin_18_GM001343)

7. MB2CFO
   Flavin adenine dinucleotide oxidized + 2-methylbutanoyl-CoA -> Trans-2-Methylbut-2-enoyl-CoA + Flavin adenine dinucleotide reduced + 4 H+  (cytosol)
   Genes: NL_bin_18_GM000231

8. L-threonine deaminase, EC 4.3.1.19
   L-Threonine -> 2-Oxobutanoate + Ammonium  (cytosol)
   Genes: NL_bin_18_GM001407

9. 2-aceto-2-hydroxybutanoate synthase, EC 2.2.1.6
   2-Oxobutanoate + H+ + Pyruvate -> (S)-2-Aceto-2-hydroxybutanoate + CO2  (cytosol)
   Genes: NL_bin_18_GM000618 or NL_bin_18_GM001161 or (NL_bin_18_GM000618 and NL_bin_18_GM001161)

10. Ketol-acid reductoisomerase (2-Acetolactate), EC 1.1.1.86
   (S)-2-Aceto-2-hydroxybutanoate + H+ + Nicotinamide adenine dinucleotide phosphate - reduced <-> (R)-2,3-Dihydroxy-3-methylpentanoate + Nicotinamide adenine dinucleotide phosphate  (cytosol)

11. Dihydroxy-acid dehydratase (2,3-dihydroxy-3-methylpentanoate), EC 4.2.1.9
   (R)-2,3-Dihydroxy-3-methylpentanoate -> (S)-3-Methyl-2-oxopentanoate + H2O  (cytosol)

12. Dihydroxy-acid dehydratase (2,3-dihydroxy-3-methylbutanoate), EC 4.2.1.9
   (R)-2,3-Dihydroxy-3-methylbutanoate -> 3-Methyl-2-oxobutanoate + H2O  (cytosol)

13. 2-isopropylmalate synthase, EC 2.3.3.13
   3-Methyl-2-oxobutanoate + Acetyl-CoA + H2O -> 3-Carboxy-3-hydroxy-4-methylpentanoate + Coenzyme A + H+  (cytosol)

14. Valine-pyruvate aminotransferase, EC 2.6.1.66
   3-Methyl-2-oxobutanoate + L-Alanine <-> Pyruvate + L-Valine  (cytosol)
   Genes: NL_bin_18_GM001113

15. Acetolactate synthase, EC 2.2.1.6
   H+ + 2 Pyruvate -> (S)-2-Acetolactate + CO2  (cytosol)
   Genes: NL_bin_18_GM000618 or NL_bin_18_GM001161 or (NL_bin_18_GM000618 and NL_bin_18_GM001161)

16. Ketol-acid reductoisomerase (2,3-dihydroxy-3-methylbutanoate), EC 1.1.1.383, 1.1.1.86
   (R)-2,3-Dihydroxy-3-methylbutanoate + Nicotinamide adenine dinucleotide phosphate <-> (S)-2-Acetolactate + H+ + Nicotinamide adenine dinucleotide phosphate - reduced  (cytosol)

Genes: NL_bin_18_GM000618, NL_bin_18_GM001161, NL_bin_18_GM000231, NL_bin_18_GM000617, NL_bin_18_GM000908, NL_bin_18_GM001343, NL_bin_18_GM000615, NL_bin_18_GM000616, NL_bin_18_GM001342, NL_bin_18_GM001407, NL_bin_18_GM001113

Subsystem: Valine, leucine, and isoleucine metabolism